Escherichia coli str. K-12 substr. MG1655 (brsynth/rpExtractSink): metacyc:reductive TCA cycle I
Organism: Escherichia coli K-12
5 reactions and 9 genes.
The model file names no subsystems; reactions are grouped by the subsystem or pathway that their identifiers have in BiGG, VMH, KEGG or MetaCyc, so a group may be only a fragment of its pathway.

1. R269FD9C3, EC 2.7.9.2
   H2O + pyruvate + ATP -> 2 H(+) + AMP + phosphoenolpyruvate + phosphate  (cytoplasm)
   Genes: PPSA_ECOLI

2. R29CE564, EC 1.1.1.299, 1.1.1.37
   H(+) + NADH + oxaloacetate <-> NAD(+) + (S)-malate  (cytoplasm)
   Genes: MDH_ECOLI

3. RED78552D, EC 4.2.1.2
   H2O + fumarate <-> (S)-malate  (cytoplasm)
   Genes: FUMA_ECOLI or FUMB_ECOLI or FUMC_ECOLI

4. RA3DDFF9E, EC 6.2.1.5
   CoA + succinate + ATP <-> ADP + phosphate + succinyl-CoA  (cytoplasm)
   Genes: SUCC_ECOLI and SUCD_ECOLI

5. RCB2584A5, EC 4.2.1.3
   citrate <-> H2O + cis-aconitate  (cytoplasm)
   Genes: ACNA_ECOLI or ACNB_ECOLI

Genes: PPSA_ECOLI, MDH_ECOLI, SUCC_ECOLI, SUCD_ECOLI, ACNA_ECOLI, ACNB_ECOLI, FUMA_ECOLI, FUMB_ECOLI, FUMC_ECOLI